Bile acid metabolism in Bacillus cereus BAG4X12 1
Subsystem of AGORA2 Bacillus cereus BAG4X12 1, a genome-scale metabolic model of Bacillus cereus BAG4X12 1, version 2.01. It holds 4 reactions and 27 genes.

reaction | equation | compartment | EC | gene rule | PMID
DHOCEHL: 7alpha,12alpha-dihydroxy-3-oxochol-4-enoate hydro-lyase | 7alpha,12alpha-Dihydroxy-3-oxochol-4-enoate ⇌ Water + 12alpha-Hydroxy-3-oxochola-4,6-dienoate | cytosol | - | WP_001142111.1 | -
GDCABSHe: Glycodeoxycholate hydrolysis by bile salt hydrolase (EC 3.5.1.24) | Glycodeoxycholic Acid + Water → deoxycholic acid + Glycine + proton | extracellular space | - | WP_000540612.1 or WP_002104103.1 or IE9_RS03620 or WP_000509852.1 or WP_000874038.1 or WP_001240655.1 or IE9_RS09895 or WP_000135278.1 or IE9_RS24560 or WP_000726522.1 or WP_033668309.1 or IE9_RS11025 or IE9_RS22115 or IE9_RS28175 or IE9_RS24745 or IE9_RS03695 or WP_000540659.1 or IE9_RS16880 or WP_002104041.1 or WP_001181392.1 or IE9_RS27600 or WP_000404192.1 or IE9_RS15030 or WP_000499469.1 | -
HC01459OR: rxn03289 | 3alpha,7alpha,12alpha,24-Tetrahydroxy-5beta-cholestanoyl-CoA + Nicotinamide adenine dinucleotide ⇌ 3alpha,7alpha,12alpha-trihydroxy-24-oxo-5beta-cholestan-26-oyl-CoA(4-) + proton + Nicotinamide adenine dinucleotide - reduced | cytosol | - | WP_000486376.1 or IE9_RS23700 | -
TDCABSHe: Taurodeoxycholate hydrolysis by bile salt hydrolase (EC 3.5.1.24) | Water + Taurodeoxycholic acid → deoxycholic acid + Taurine | extracellular space | - | WP_001240655.1 or IE9_RS09895 or WP_000135278.1 or IE9_RS03620 or WP_000540612.1 or WP_002104103.1 or WP_000509852.1 or WP_000874038.1 or IE9_RS15030 or WP_000404192.1 or IE9_RS27600 or WP_000499469.1 or WP_001181392.1 or WP_000726522.1 or IE9_RS24560 or IE9_RS11025 or WP_033668309.1 or IE9_RS22115 or IE9_RS24745 or IE9_RS28175 or WP_002104041.1 or IE9_RS03695 or WP_000540659.1 or IE9_RS16880 | -

Genes: WP_001142111.1, WP_000540612.1, WP_002104103.1, IE9_RS03620, WP_000509852.1, WP_000874038.1, WP_001240655.1, IE9_RS09895, WP_000135278.1, IE9_RS24560, WP_000726522.1, WP_033668309.1, IE9_RS11025, IE9_RS22115, IE9_RS28175, IE9_RS24745, IE9_RS03695, WP_000540659.1, IE9_RS16880, WP_002104041.1, WP_001181392.1, IE9_RS27600, WP_000404192.1, IE9_RS15030, WP_000499469.1, WP_000486376.1, IE9_RS23700